GCA_003086385 (mjrimon/Sulfolobus-panGEM): adlupulone and adhumulone biosynthesis
Organism: an organism or community that the file does not name
3 reactions and 1 gene.
The model file names no subsystems; reactions are grouped by the subsystem or pathway that their identifiers have in BiGG, VMH, KEGG or MetaCyc, so a group may be only a fragment of its pathway.

1. Acetate:CoA ligase (AMP-forming) (rxn00175_c0), EC 6.2.1.1
   ATP + CoA + Acetate => H+ + PPi + AMP + Acetyl-CoA  (cytosol)
   Genes: gp_WP_062421136_1
   KEGG R00235; MetaNetX MNXR95413

2. ATP:acetate adenylyltransferase (rxn00226_c0), EC 6.2.1.1
   ATP + Acetate => PPi + Acetyl adenylate  (cytosol)
   Genes: gp_WP_062421136_1
   KEGG R00316; MetaNetX MNXR105307

3. acetyl adenylate:CoA acetyltransferase (rxn00176_c0), EC 6.2.1.1
   CoA + Acetyl adenylate => H+ + AMP + Acetyl-CoA  (cytosol)
   Genes: gp_WP_062421136_1
   KEGG R00236; MetaNetX MNXR105304